One subsystem of 2702.269 (emmamglass/bacterialvaginosis_interactions), a genome-scale metabolic model of Gardnerella vaginalis: 4 reactions and 2 genes.
The model file names no subsystems; reactions are grouped by the subsystem or pathway that their identifiers have in BiGG, VMH, KEGG or MetaCyc, so a group may be only a fragment of its pathway.
The model names genes by KEGG entries, such as abs:AZOBR_p1130155. These are probably homologs, not this organism's own genes.

1. 4-Glutathionyl Cyclophosphamide Hydrolase, EC 2.5.1.18
   Aldophosphamide + GSH <-> 4-Glutathionyl cyclophosphamide + H2O  (cytosol)
   Genes: abs:AZOBR_p1130155

2. 2-phenyl-1,3-propanediol monocarbamate:NAD+ oxidoreductase, EC 1.1.1.1
   2-Phenyl-1,3-propanediol monocarbamate + NAD <-> 3-Carbamoyl-2-phenylpropionaldehyde + NADH + H+  (cytosol)
   Genes: gvg:HMPREF0421_20841

3. 4-hydroxy-5-phenyltetrahydro-1,3-oxazin-2-one:NAD+ oxidoreductase, EC 1.1.1.1
   4-Hydroxy-5-phenyltetrahydro-1,3-oxazin-2-one + NAD -> 5-Phenyl-1,3-oxazinane-2,4-dione + NADH + H+  (cytosol)
   Genes: gvg:HMPREF0421_20841

4. alcophosphamide:NAD+ oxidoreductase, EC 1.1.1.1
   NADH + H+ + Aldophosphamide <-> Alcophosphamide + NAD  (cytosol)
   Genes: gvg:HMPREF0421_20841

Genes: abs:AZOBR_p1130155, gvg:HMPREF0421_20841

Subsystem: Drug metabolism - cytochrome P450